SRR9275559.asm1 (Gibbons-Lab/2021_microbiome_course_data): Methionine Metabolism
Organism: an organism or community that the file does not name
28 reactions and 18 genes.
The model file names no subsystems; reactions are grouped by the subsystem or pathway that their identifiers have in BiGG, VMH, KEGG or MetaCyc, so a group may be only a fragment of its pathway.

1. Acireductone dioxygenase, EC 1.13.11.54
   1,2-Dihydroxy-5-(methylthio)pent-1-en-3-one + O2 -> 4-Methylthio-2-oxobutanoate + Formate + H+  (cytosol)

2. Methionine transaminase, EC 2.6.1.5, 2.6.1.57
   4-Methylthio-2-oxobutanoate + L-Glutamate <-> 2-Oxoglutarate + H+ + L-Methionine  (cytosol)
   Genes: k141_43_54

3. Methionine adenosyltransferase, EC 2.5.1.6
   ATP + H2O + L-Methionine -> S-Adenosyl-L-methionine + Phosphate + Diphosphate  (cytosol)
   Genes: k141_68_72

4. Cytosine 5 methyltransferase, EC 2.1.1.37
   S-Adenosyl-L-methionine + Cytosine <-> 5-Methylcytosine + S-Adenosyl-L-homocysteine + H+  (cytosol)

5. S-adenosylhomocysteine nucleosidase, EC 3.2.2.9
   S-Adenosyl-L-homocysteine + H2O -> Adenine + S-Ribosyl-L-homocysteine  (cytosol)
   Genes: k141_14_10 or k141_24_32

6. S-ribosylhomocysteine cleavage enzyme, EC 4.4.1.21
   S-Ribosyl-L-homocysteine -> 4,5-dihydroxy-2,3-pentanedione + L-Homocysteine  (cytosol)
   Genes: k141_14_6

7. Adenosylhomocysteinase, EC 3.3.1.1
   S-Adenosyl-L-homocysteine + H2O <-> Adenosine + L-Homocysteine  (cytosol)
   Genes: k141_12_32

8. Cystathionine beta synthase, EC 4.2.1.22
   L-Homocysteine + L-Serine -> L-Cystathionine + H2O  (cytosol)
   Genes: k141_14_2

9. Cystathionine g lyase, EC 4.4.1.1
   L-Cystathionine + H2O -> 2-Oxobutanoate + L-Cysteine + Ammonium  (cytosol)
   Genes: k141_14_3 or k141_31_46

10. Metb1 (rev), EC 2.5.1.48
   O Acetyl L homoserine + L-Cysteine <-> Acetate + L-Cystathionine + H+  (cytosol)
   Genes: k141_31_46

11. HCYSS2
   Acetate + H+ + L-Homocysteine + Sulfite + Oxidized thioredoxin -> O Acetyl L homoserine + Reduced thioredoxin + Thiosulfate  (cytosol)
   Genes: k141_56_55

12. O acetylhomoserine  thiol  lyase, EC 2.5.1.49
   O Acetyl L homoserine + Methanethiol -> Acetate + H+ + L-Methionine  (cytosol)
   Genes: k141_56_55

13. Methionine g lyase, EC 4.4.1.11
   H2O + L-Methionine -> 2-Oxobutanoate + Methanethiol + Ammonium  (cytosol)
   Genes: k141_14_3 or k141_31_46 or k141_36_19

14. MS_1
   L-Homocysteine + 5 Methyltetrahydropteroyltri L glutamate C25H36N8O12 <-> Tetrahydropteroyltri L glutamate C24H34N8O12 + L-Methionine  (cytosol)
   Genes: k141_58_52

15. O acetylhomoserine  thiol  lyase, EC 2.5.1.49
   O Acetyl L homoserine + Hydrogen sulfide -> Acetate + H+ + L-Homocysteine  (cytosol)
   Genes: k141_14_3 or k141_31_46 or k141_56_55

16. Homocysteine S-methyltransferase, EC 2.1.1.10
   S-Adenosyl-L-methionine + L-Homocysteine -> S-Adenosyl-L-homocysteine + H+ + L-Methionine  (cytosol)
   Genes: k141_32_14

17. Homocysteine Methyltransferase, EC 2.1.1.10
   L-Homocysteine + S-Methyl-L-methionine -> H+ + 2 L-Methionine  (cytosol)

18. Methionine synthase, EC 2.1.1.13
   5-Methyltetrahydrofolate + L-Homocysteine -> H+ + L-Methionine + 5,6,7,8-Tetrahydrofolate  (cytosol)
   Genes: k141_52_6

19. 5 methyltetrahydropteroyltriglutamate homocysteine S methyltransferase, EC 2.1.1.14
   L-Homocysteine + 5 Methyltetrahydropteroyltri L glutamate C25H36N8O12 -> Tetrahydropteroyltri L glutamate C24H34N8O12 + L-Methionine  (cytosol)
   Genes: k141_52_6

20. O succinylhomoserine lyase  H2S, EC 2.5.1.-, 2.5.1.48
   Hydrogen sulfide + O-Succinyl-L-homoserine <-> L-Homocysteine + Succinate + H+  (cytosol)
   Genes: k141_14_3 or k141_31_46

21. O-succinylhomoserine lyase (H2S), EC 2.5.1.-, 2.5.1.48
   Hydrogen sulfide + O-Succinyl-L-homoserine <-> H+ + L-Homocysteine + Succinate  (cytosol)
   Genes: k141_31_46 or k141_56_55

22. L-methionine-S-oxide reductase, EC 1.8.4.13, 1.8.4.14
   L-Methionine Sulfoxide + Reduced thioredoxin -> H2O + L-Methionine + Oxidized thioredoxin  (cytosol)
   Genes: k141_48_14

23. L-methionine-R-sulfoxide reductase, EC 1.8.4.14
   L-methionine-R-sulfoxide + Reduced thioredoxin -> H2O + L-Methionine + Oxidized thioredoxin  (cytosol)
   Genes: k141_48_14

24. Cystathionine b-lyase, EC 4.4.1.8
   L-Cystathionine + H2O -> L-Homocysteine + Ammonium + Pyruvate  (cytosol)
   Genes: k141_31_46 or k141_67_25 or k141_7_26

25. O-succinylhomoserine lyase (L-cysteine), EC 2.5.1.48
   L-Cysteine + O-Succinyl-L-homoserine -> L-Cystathionine + H+ + Succinate  (cytosol)
   Genes: k141_14_3 or k141_31_46 or k141_56_55

26. Homoserine O trans acetylase, EC 2.3.1.31
   Acetyl-CoA + L-Homoserine -> O Acetyl L homoserine + CoA  (cytosol)
   Genes: k141_47_22 or k141_56_55

27. Homoserine O-succinyltransferase, EC 2.3.1.46
   L-Homoserine + Succinyl-CoA -> CoA + O-Succinyl-L-homoserine  (cytosol)
   Genes: k141_47_22

28. O succinylhomoserine lyase  elimination   reversible, EC 2.5.1.48, 4.2.99.9
   H2O + O-Succinyl-L-homoserine -> 2-Oxobutanoate + H+ + Ammonium + Succinate  (cytosol)
   Genes: k141_14_3 or k141_31_46

Genes: k141_14_10, k141_24_32, k141_12_32, k141_56_55, k141_14_3, k141_31_46, k141_43_54, k141_67_25, k141_7_26, k141_14_2, k141_32_14, k141_47_22, k141_68_72, k141_36_19, k141_52_6, k141_48_14, k141_58_52, k141_14_6